# Selenocompound metabolism - Aggregatibacter actinomycetemcomitans HK1651
KEGG pathway aah00450
Organism: Aggregatibacter actinomycetemcomitans HK1651 (Prokaryotes > Bacteria > other Gammaproteobacteria > Aggregatibacter)
Projected from a reference pathway through KEGG orthologs, so not all of it need apply to this organism.
Class: Metabolism > Metabolism of other amino acids

[Reactions]
* Hydrogen selenide => Selenophosphoric acid. ATP + Hydrogen selenide + H2O <=> AMP + Selenophosphoric acid + Orthophosphate (R03595, EC 2.7.9.3). Catalysed by selenide, water dikinase: CF65_01945.
* L-Seryl-tRNA(Sec) + Selenophosphoric acid => L-Selenocysteinyl-tRNA(Sec). L-Seryl-tRNA(Sec) + Selenophosphoric acid <=> L-Selenocysteinyl-tRNA(Sec) + Orthophosphate (R08219, EC 2.9.1.1). Catalysed by L-seryl-tRNA(Ser) seleniumtransferase: CF65_00894.
* L-Selenocysteine => L-Selenocystathionine. O-Phosphorylhomoserine + L-Selenocysteine <=> L-Selenocystathionine + Orthophosphate (R04944, EC 2.5.1.48). Catalysed by cystathionine gamma-synthase: CF65_02917.
* L-Selenocystathionine => Selenohomocysteine. L-Selenocystathionine + H2O <=> Selenohomocysteine + Ammonia + Pyruvate (R04941, EC 4.4.1.13). Catalysed by cysteine-S-conjugate beta-lyase: CF65_00662; cysteine-S-conjugate beta-lyase: CF65_01458.
* Selenohomocysteine => L-Selenomethionine. Selenohomocysteine + 5-Methyltetrahydropteroyltri-L-glutamate <=> L-Selenomethionine + Tetrahydropteroyltri-L-glutamate (R09365, EC 2.1.1.14). Catalysed by 5-methyltetrahydropteroyltriglutamate--homocysteine methyltransferase: CF65_02540.
* L-Selenomethionine => Selenomethionyl-tRNA(Met). ATP + L-Selenomethionine + tRNA(Met) <=> AMP + Diphosphate + Selenomethionyl-tRNA(Met) (R04773, EC 6.1.1.10). Catalysed by methionyl-tRNA synthetase: CF65_00717.
* L-Selenocysteine => L-Selenocystathionine. O-Succinyl-L-homoserine + L-Selenocysteine <=> L-Selenocystathionine + Succinate (R04946, EC 2.5.1.48). Catalysed by cystathionine gamma-synthase: CF65_02917.
* Selenite => Hydrogen selenide. Hydrogen selenide + 3 NADP+ + 3 H2O <=> Selenite + 3 NADPH + 5 H+ (R03596, EC 1.8.1.9). Catalysed by thioredoxin reductase (NADPH): CF65_02604.
* Methylselenic acid => Methaneselenol. 2 NADPH + 2 H+ + Methylselenic acid <=> 2 NADP+ + 2 H2O + Methaneselenol (R09372, EC 1.8.1.9). Catalysed by thioredoxin reductase (NADPH): CF65_02604.
